p-cymene degradation to p-cumate in an organism or community that the file does not name
Subsystem of Rectum.out.p_ctg.gfa.seq.fa.len.circular.fa.121 (ParkinsonLab/ChickenGIT_modeling), a genome-scale metabolic model of an organism or community that the file does not name. It holds 5 reactions and 2 genes.

1. Benzaldehyde:NAD+ oxidoreductase, EC 1.2.1.28
   H2O + NAD + Benzaldehyde ⇌ 2 H+ + NADH + Benzoate  (cytosol)
   Genes: Rectum_out_p_ctg_gfa_seq_fa_len_circular_601475_600048

2. Gentisate aldehyde:NAD+ oxidoreductase, EC 1.2.1.29
   H2O + NAD + Gentisate aldehyde ⇌ 2 H+ + NADH + Gentisate  (cytosol)
   Genes: Rectum_out_p_ctg_gfa_seq_fa_len_circular_601505_600060

3. 4-Hydroxyphenylacetaldehyde:NAD+ oxidoreductase, EC 1.2.1.5
   H2O + NAD + 4-Hydroxyphenylacetaldehyde ⇌ 2 H+ + NADH + 4-Hydroxyphenylacetate  (cytosol)
   Genes: Rectum_out_p_ctg_gfa_seq_fa_len_circular_601475_600048

4. 3,4-Dihydroxyphenylacetaldehyde:NAD+ oxidoreductase, EC 1.2.1.5
   H2O + NAD + Protocatechuatealdehyde ⇌ 2 H+ + NADH + Homoprotocatechuate  (cytosol)
   Genes: Rectum_out_p_ctg_gfa_seq_fa_len_circular_601505_600060

5. p-cumic aldehyde:NAD+ oxidoreductase, EC 1.2.1.29
   H2O + NAD + Cuminaldehyde ⇌ 2 H+ + NADH + p-Cumate  (cytosol)
   Genes: Rectum_out_p_ctg_gfa_seq_fa_len_circular_601505_600060